EMBL GEMs Clostridium symbiosum WAL 14163: Transport, Inner Membrane
Organism: Clostridium symbiosum WAL 14163
77 reactions and 53 genes.
The model file names no subsystems; reactions are grouped by the subsystem or pathway that their identifiers have in BiGG, VMH, KEGG or MetaCyc, so a group may be only a fragment of its pathway.

- 2-Acyl-sn-glycero-3-phosphoethanolamine (n-C12:0) [periplasm] → 2-Acyl-sn-glycero-3-phosphoethanolamine (n-C12:0) [cytosol]. 2-Acyl-sn-glycero-3-phosphoethanolamine (n-C12:0) transporter via facilitated diffusion (periplasm), no gene assigned.
- 2-Acyl-sn-glycero-3-phosphoethanolamine (n-C14:0) [periplasm] → 2-Acyl-sn-glycero-3-phosphoethanolamine (n-C14:0) [cytosol]. 2-Acyl-sn-glycero-3-phosphoethanolamine (n-C14:0) transporter via facilitated diffusion (periplasm), no gene assigned.
- 2-Acyl-sn-glycero-3-phosphoethanolamine (n-C14:1) [periplasm] → 2-Acyl-sn-glycero-3-phosphoethanolamine (n-C14:1) [cytosol]. 2-Acyl-sn-glycero-3-phosphoethanolamine (n-C14:1) transporter via facilitated diffusion (periplasm), no gene assigned.
- 2-Acyl-sn-glycero-3-phosphoethanolamine (n-C16:0) [periplasm] → 2-Acyl-sn-glycero-3-phosphoethanolamine (n-C16:0) [cytosol]. 2-Acyl-sn-glycero-3-phosphoethanolamine (n-C16:0) transporter via facilitated diffusion (periplasm), no gene assigned.
- 2-Acyl-sn-glycero-3-phosphoethanolamine (n-C16:1) [periplasm] → 2-Acyl-sn-glycero-3-phosphoethanolamine (n-C16:1) [cytosol]. 2-Acyl-sn-glycero-3-phosphoethanolamine (n-C16:1) transporter via facilitated diffusion (periplasm), no gene assigned.
- 2-Acyl-sn-glycero-3-phosphoethanolamine (n-C18:0) [periplasm] → 2-Acyl-sn-glycero-3-phosphoethanolamine (n-C18:0) [cytosol]. 2-Acyl-sn-glycero-3-phosphoethanolamine (n-C18:0) transporter via facilitated diffusion (periplasm), no gene assigned.
- 2-Acyl-sn-glycero-3-phosphoethanolamine (n-C18:1) [periplasm] → 2-Acyl-sn-glycero-3-phosphoethanolamine (n-C18:1) [cytosol]. 2-Acyl-sn-glycero-3-phosphoethanolamine (n-C18:1) transporter via facilitated diffusion (periplasm), no gene assigned.
- 2-Acyl-sn-glycero-3-phosphoglycerol (n-C18:0) [periplasm] → 2-Acyl-sn-glycero-3-phosphoglycerol (n-C18:0) [cytosol]. 2-Acyl-sn-glycero-3-phosphoglycerol (n-C18:0) transporter via facilitated diffusion (periplasm), no gene assigned.
- H+ [periplasm] + 3-Oxoadipate [periplasm] ⇌ H+ [cytosol] + 3-Oxoadipate [cytosol]. 3OXOADPt LPAREN pp RPAREN, no gene assigned.
- H+ [periplasm] + 4-Hydroxyphenylacetate [periplasm] → H+ [cytosol] + 4-Hydroxyphenylacetate [cytosol]. 4 hydroxyphenylacetate transport in via proton symport periplasm, encoded by QMP28_RS22670.
- Adenine [periplasm] + H+ [periplasm] ⇌ Adenine [cytosol] + H+ [cytosol]. Adenine transport via proton symport (reversible) (periplasm), encoded by QMP28_RS21875.
- ATP [cytosol] + H2O [cytosol] + D-Alanyl-D-alanine [periplasm] → ADP [cytosol] + D-Alanyl-D-alanine [cytosol] + H+ [cytosol] + Phosphate [cytosol]. D-alanyl-D-alanine (DalaDala) transport via ABC system (periplasm), encoded by (WP_003498325.1 and WP_003498334.1 and WP_003498515.1 and WP_003498517.1 and WP_003503580.1) or (WP_003498325.1 and WP_003498515.1 and WP_003498517.1 and QMP28_RS00180 and WP_003503580.1) or (WP_003498339.1 and QMP28_RS00180 and WP_003503580.1 and WP_003503581.1 and WP_003503583.1) or (QMP28_RS22800 and WP_003502806.1 and QMP28_RS00180 and WP_003503578.1 and WP_003503580.1) or (QMP28_RS22800 and QMP28_RS00180 and WP_003503578.1 and WP_003503580.1 and WP_003503583.1) or (WP_003502806.1 and QMP28_RS00180 and WP_003503578.1 and WP_003503580.1 and WP_003503581.1).
- L-Alanine [periplasm] + Sodium [periplasm] → L-Alanine [cytosol] + Sodium [cytosol]. L-alanine transport in via sodium symport (periplasm), encoded by QMP28_RS08695.
- L-Aspartate [periplasm] + H+ [periplasm] → L-Aspartate [cytosol] + H+ [cytosol]. L-aspartate transport in via proton symport (periplasm), encoded by QMP28_RS13675.
- ATP [cytosol] + H2O [cytosol] + Cys-Gly [periplasm] → ADP [cytosol] + Cys-Gly [cytosol] + H+ [cytosol] + Phosphate [cytosol]. L-Cysteinylglycine (Cys-Gly) transport via ABC system (periplasm), encoded by (WP_003498339.1 and QMP28_RS00180 and WP_003503580.1 and WP_003503581.1 and WP_003503583.1) or (QMP28_RS22800 and WP_003502806.1 and QMP28_RS00180 and WP_003503578.1 and WP_003503580.1) or (QMP28_RS22800 and QMP28_RS00180 and WP_003503578.1 and WP_003503580.1 and WP_003503583.1) or (WP_003502806.1 and QMP28_RS00180 and WP_003503578.1 and WP_003503580.1 and WP_003503581.1).
- Choline [periplasm] + H+ [periplasm] → Choline [cytosol] + H+ [cytosol]. Choline transport via proton symport (periplasm), encoded by WP_004462024.1.
- Citrate [periplasm] + H+ [periplasm] → Citrate [cytosol] + H+ [cytosol]. CITt kt, encoded by QMP28_RS08905.
- ATP [cytosol] + H2O [cytosol] + Cu2+ [periplasm] → ADP [cytosol] + Cu2+ [cytosol] + H+ [cytosol] + Phosphate [cytosol]. Copper transport via ABC system (periplasm) (EC 3.6.3.4), encoded by WP_003500007.1 and QMP28_RS17675 and QMP28_RS17670.
- L-Cysteine [cytosol] → L-Cysteine [periplasm]. L-cysteine export via facilitated transport, encoded by WP_003499240.1.
- D-Alanine [periplasm] + H+ [periplasm] → D-Alanine [cytosol] + H+ [cytosol]. D-alanine transport in via proton symport (periplasm), no gene assigned.
- Formaldehyde [periplasm] ⇌ Formaldehyde [cytosol]. Formaldehyde transport via diffusion (periplasm), spontaneous (no gene).
- GTP [cytosol] + H2O [cytosol] + Fe2+ [periplasm] → Fe2+ [cytosol] + GDP [cytosol] + H+ [cytosol] + Phosphate [cytosol]. Iron (II) transport via ABC system (GTP) (periplasm), encoded by era.
- GTP [cytosol] + H2O [cytosol] + Fe3+ [periplasm] → Fe3+ [cytosol] + GDP [cytosol] + H+ [cytosol] + Phosphate [cytosol]. Iron (III) transport via ABC system (GTP) (periplasm), encoded by era.
- Fructoselysine [periplasm] + H+ [periplasm] → Fructoselysine [cytosol] + H+ [cytosol]. Fructoselysine transport via proton symport (periplasm), encoded by WP_003501594.1.
- ATP [cytosol] + H2O [cytosol] + Glycerophosphoglycerol [periplasm] → ADP [cytosol] + Glycerophosphoglycerol [cytosol] + H+ [cytosol] + Phosphate [cytosol]. Sn-glycerol-3-phosphoglycerol transport via ABC system (periplasm), no gene assigned.
- ATP [cytosol] + H2O [cytosol] + D-Galactose [periplasm] → ADP [cytosol] + D-Galactose [cytosol] + H+ [cytosol] + Phosphate [cytosol]. D-galactose transport via ABC system (periplasm) (EC 3.6.3.17), encoded by (WP_003507813.1 and WP_003507814.1 and QMP28_RS10355) or (WP_003504920.1 and WP_003504922.1 and QMP28_RS18265 and QMP28_RS18260).
- ATP [cytosol] + H2O [cytosol] + D-Glucose [periplasm] → ADP [cytosol] + D-Glucose [cytosol] + H+ [cytosol] + Phosphate [cytosol]. D-glucose transport via ABC system (periplasm) (EC 3.6.3.17), encoded by WP_003507813.1 and WP_003507814.1 and QMP28_RS10355.
- L-Glutamate [periplasm] + H+ [periplasm] ⇌ L-Glutamate [cytosol] + H+ [cytosol]. L-glutamate transport via proton symport, reversible (periplasm), encoded by QMP28_RS13675.
- L-Glutamate [periplasm] + Sodium [periplasm] → L-Glutamate [cytosol] + Sodium [cytosol]. Na+/glutamate symport (periplasm), encoded by gltS or gltS or gltS.
- Glycerol [cytosol] ⇌ Glycerol [periplasm]. Glycerol transport via channel (periplasm), spontaneous (no gene).
- Glycine [periplasm] + Sodium [periplasm] → Glycine [cytosol] + Sodium [cytosol]. Glycine transport in via sodium symport (periplasm), encoded by QMP28_RS08695.
- ATP [cytosol] + H2O [cytosol] + Reduced glutathione [periplasm] → ADP [cytosol] + Reduced glutathione [cytosol] + H+ [cytosol] + Phosphate [cytosol]. Reduced glutathione via ABC system (periplasm), encoded by (WP_003498334.1 and WP_003498517.1 and QMP28_RS00185 and WP_003503580.1) or (WP_003498334.1 and WP_003498517.1 and WP_003503578.1 and WP_003503580.1) or (WP_003498517.1 and QMP28_RS10005 and QMP28_RS00185 and WP_003503580.1).
- Guanine [periplasm] + H+ [periplasm] → Guanine [cytosol] + H+ [cytosol]. Guanine transport in via proton symport (periplasm), encoded by QMP28_RS21875.
- Guanine [periplasm] ⇌ Guanine [cytosol]. Guanine transport via diffusion (periplasm), no gene assigned.
- H2O [periplasm] ⇌ H2O [cytosol]. H2O transport via diffusion (periplasm), spontaneous (no gene).
- H+ [periplasm] + Hypoxanthine [periplasm] → H+ [cytosol] + Hypoxanthine [cytosol]. Hypoxanthine transport in via proton symport (periplasm), encoded by QMP28_RS21875.
- H+ [periplasm] + Isocitrate [periplasm] ⇌ H+ [cytosol] + Isocitrate [cytosol]. ICITt kt, encoded by QMP28_RS08905.
- ATP [cytosol] + H2O [cytosol] + 1,2-didodecanoyl-sn-glycerol 3-phosphate [cytosol] → ADP [cytosol] + H+ [cytosol] + Phosphate [cytosol] + 1,2-didodecanoyl-sn-glycerol 3-phosphate [periplasm]. Phosphatidate transport via ABC system (n-C12:0, periplasm), encoded by QMP28_RS09050 or WP_003504254.1.
- ATP [cytosol] + H2O [cytosol] + 1,2-ditetradecanoyl-sn-glycerol 3-phosphate [cytosol] → ADP [cytosol] + H+ [cytosol] + Phosphate [cytosol] + 1,2-ditetradecanoyl-sn-glycerol 3-phosphate [periplasm]. Phosphatidate transport via ABC system (n-C14:0, periplasm), encoded by QMP28_RS09050 or WP_003504254.1.
- ATP [cytosol] + H2O [cytosol] + 1,2-dihexadecanoyl-sn-glycerol 3-phosphate [cytosol] → ADP [cytosol] + H+ [cytosol] + Phosphate [cytosol] + 1,2-dihexadecanoyl-sn-glycerol 3-phosphate [periplasm]. Phosphatidate transport via ABC system (n-C16:0, periplasm), encoded by QMP28_RS09050 or WP_003504254.1.
- ATP [cytosol] + H2O [cytosol] + 1,2-dihexadec-9-enoyl-sn-glycerol 3-phosphate [cytosol] → ADP [cytosol] + H+ [cytosol] + Phosphate [cytosol] + 1,2-dihexadec-9-enoyl-sn-glycerol 3-phosphate [periplasm]. Phosphatidate transport via ABC system (n-C16:1, periplasm), encoded by QMP28_RS09050 or WP_003504254.1.
- ATP [cytosol] + H2O [cytosol] + 1,2-dioctadecanoyl-sn-glycerol 3-phosphate [cytosol] → ADP [cytosol] + H+ [cytosol] + Phosphate [cytosol] + 1,2-dioctadecanoyl-sn-glycerol 3-phosphate [periplasm]. Phosphatidate transport via ABC system (n-C18:0, periplasm), encoded by QMP28_RS09050 or WP_003504254.1.
- ATP [cytosol] + H2O [cytosol] + 1,2-dioctadec-11-enoyl-sn-glycerol 3-phosphate [cytosol] → ADP [cytosol] + H+ [cytosol] + Phosphate [cytosol] + 1,2-dioctadec-11-enoyl-sn-glycerol 3-phosphate [periplasm]. Phosphatidate transport via ABC system (n-C18:1, periplasm), encoded by QMP28_RS09050 or WP_003504254.1.
- ATP [cytosol] + H2O [cytosol] + Phosphatidylethanolamine (didodecanoyl, n-C12:0) [cytosol] → ADP [cytosol] + H+ [cytosol] + Phosphate [cytosol] + Phosphatidylethanolamine (didodecanoyl, n-C12:0) [periplasm]. Phosphatidylethanolamine transport via ABC system (n-C12:0, periplasm), encoded by QMP28_RS09050 or WP_003504254.1.
- ATP [cytosol] + H2O [cytosol] + Phosphatidylethanolamine (ditetradecanoyl, n-C14:0) [cytosol] → ADP [cytosol] + H+ [cytosol] + Phosphate [cytosol] + Phosphatidylethanolamine (ditetradecanoyl, n-C14:0) [periplasm]. Phosphatidylethanolamine transport via ABC system (n-C14:0, periplasm), encoded by QMP28_RS09050 or WP_003504254.1.
- ATP [cytosol] + H2O [cytosol] + Phosphatidylethanolamine (ditetradec-7-enoyl, n-C14:1) [cytosol] → ADP [cytosol] + H+ [cytosol] + Phosphate [cytosol] + Phosphatidylethanolamine (ditetradec-7-enoyl, n-C14:1) [periplasm]. Phosphatidylethanolamine transport via ABC system (n-C14:1, periplasm), encoded by QMP28_RS09050 or WP_003504254.1.
- ATP [cytosol] + H2O [cytosol] + Phosphatidylethanolamine (dihexadecanoyl, n-C16:0) [cytosol] → ADP [cytosol] + H+ [cytosol] + Phosphate [cytosol] + Phosphatidylethanolamine (dihexadecanoyl, n-C16:0) [periplasm]. Phosphatidylethanolamine transport via ABC system (n-C16:0, periplasm), encoded by QMP28_RS09050 or WP_003504254.1.
- ATP [cytosol] + H2O [cytosol] + Phosphatidylethanolamine (dihexadec-9enoyl, n-C16:1) [cytosol] → ADP [cytosol] + H+ [cytosol] + Phosphate [cytosol] + Phosphatidylethanolamine (dihexadec-9enoyl, n-C16:1) [periplasm]. Phosphatidylethanolamine transport via ABC system (n-C16:1, periplasm), encoded by QMP28_RS09050 or WP_003504254.1.
- ATP [cytosol] + H2O [cytosol] + Phosphatidylethanolamine (dioctadecanoyl, n-C18:0) [cytosol] → ADP [cytosol] + H+ [cytosol] + Phosphate [cytosol] + Phosphatidylethanolamine (dioctadecanoyl, n-C18:0) [periplasm]. Phosphatidylethanolamine transport via ABC system (n-C18:0, periplasm), encoded by QMP28_RS09050 or WP_003504254.1.
- ATP [cytosol] + H2O [cytosol] + Phosphatidylethanolamine (dioctadec-11-enoyl, n-C18:1) [cytosol] → ADP [cytosol] + H+ [cytosol] + Phosphate [cytosol] + Phosphatidylethanolamine (dioctadec-11-enoyl, n-C18:1) [periplasm]. Phosphatidylethanolamine transport via ABC system (n-C18:1, periplasm), encoded by QMP28_RS09050 or WP_003504254.1.
- ATP [cytosol] + H2O [cytosol] + Phosphatidylglycerol (didodecanoyl, n-C12:0) [cytosol] → ADP [cytosol] + H+ [cytosol] + Phosphate [cytosol] + Phosphatidylglycerol (didodecanoyl, n-C12:0) [periplasm]. Phosphatidylglycerol transport via ABC system (n-C12:0, periplasm), encoded by QMP28_RS09050 or WP_003504254.1.
- ATP [cytosol] + H2O [cytosol] + Phosphatidylglycerol (ditetradecanoyl, n-C14:0) [cytosol] → ADP [cytosol] + H+ [cytosol] + Phosphate [cytosol] + Phosphatidylglycerol (ditetradecanoyl, n-C14:0) [periplasm]. Phosphatidylglycerol transport via ABC system (n-C14:0, periplasm), encoded by QMP28_RS09050 or WP_003504254.1.
- ATP [cytosol] + H2O [cytosol] + Phosphatidylglycerol (dihexadecanoyl, n-C16:0) [cytosol] → ADP [cytosol] + H+ [cytosol] + Phosphate [cytosol] + Phosphatidylglycerol (dihexadecanoyl, n-C16:0) [periplasm]. Phosphatidylglycerol transport via ABC system (n-C16:0, periplasm), encoded by QMP28_RS09050 or WP_003504254.1.
- ATP [cytosol] + H2O [cytosol] + Phosphatidylglycerol (dihexadec-9-enoyl, n-C16:1) [cytosol] → ADP [cytosol] + H+ [cytosol] + Phosphate [cytosol] + Phosphatidylglycerol (dihexadec-9-enoyl, n-C16:1) [periplasm]. Phosphatidylglycerol transport via ABC system (n-C16:1, periplasm), encoded by QMP28_RS09050 or WP_003504254.1.
- ATP [cytosol] + H2O [cytosol] + Phosphatidylglycerol (dioctadecanoyl, n-C18:0) [cytosol] → ADP [cytosol] + H+ [cytosol] + Phosphate [cytosol] + Phosphatidylglycerol (dioctadecanoyl, n-C18:0) [periplasm]. Phosphatidylglycerol transport via ABC system (n-C18:0, periplasm), encoded by QMP28_RS09050 or WP_003504254.1.
- ATP [cytosol] + H2O [cytosol] + Phosphatidylglycerol (dioctadec-11-enoyl, n-C18:1) [cytosol] → ADP [cytosol] + H+ [cytosol] + Phosphate [cytosol] + Phosphatidylglycerol (dioctadec-11-enoyl, n-C18:1) [periplasm]. Phosphatidylglycerol transport via ABC system (n-C18:1, periplasm), encoded by QMP28_RS09050 or WP_003504254.1.
- ATP [cytosol] + H2O [cytosol] + Phosphatidylglycerophosphate (didodecanoyl, n-C12:0) [cytosol] → ADP [cytosol] + H+ [cytosol] + Phosphate [cytosol] + Phosphatidylglycerophosphate (didodecanoyl, n-C12:0) [periplasm]. Phosphatidylglycerophosphate transport via ABC system (n-C12:0, periplasm), encoded by QMP28_RS09050 or WP_003504254.1.
- ATP [cytosol] + H2O [cytosol] + Phosphatidylglycerophosphate (ditetradecanoyl, n-C14:0) [cytosol] → ADP [cytosol] + H+ [cytosol] + Phosphate [cytosol] + Phosphatidylglycerophosphate (ditetradecanoyl, n-C14:0) [periplasm]. Phosphatidylglycerophosphate transport via ABC system (n-C14:0, periplasm), encoded by QMP28_RS09050 or WP_003504254.1.
- ATP [cytosol] + H2O [cytosol] + Phosphatidylglycerophosphate (dihexadecanoyl, n-C16:0) [cytosol] → ADP [cytosol] + H+ [cytosol] + Phosphate [cytosol] + Phosphatidylglycerophosphate (dihexadecanoyl, n-C16:0) [periplasm]. Phosphatidylglycerophosphate transport via ABC system (n-C16:0, periplasm), encoded by QMP28_RS09050 or WP_003504254.1.
- ATP [cytosol] + H2O [cytosol] + Phosphatidylglycerophosphate (dihexadec-9-enoyl, n-C16:1) [cytosol] → ADP [cytosol] + H+ [cytosol] + Phosphate [cytosol] + Phosphatidylglycerophosphate (dihexadec-9-enoyl, n-C16:1) [periplasm]. Phosphatidylglycerophosphate transport via ABC system (n-C16:1, periplasm), encoded by QMP28_RS09050 or WP_003504254.1.
- ATP [cytosol] + H2O [cytosol] + Phosphatidylglycerophosphate (dioctadecanoyl, n-C18:0) [cytosol] → ADP [cytosol] + H+ [cytosol] + Phosphate [cytosol] + Phosphatidylglycerophosphate (dioctadecanoyl, n-C18:0) [periplasm]. Phosphatidylglycerophosphate transport via ABC system (n-C18:0, periplasm), encoded by QMP28_RS09050 or WP_003504254.1.
- ATP [cytosol] + H2O [cytosol] + Phosphatidylglycerophosphate (dioctadec-11-enoyl, n-C18:1) [cytosol] → ADP [cytosol] + H+ [cytosol] + Phosphate [cytosol] + Phosphatidylglycerophosphate (dioctadec-11-enoyl, n-C18:1) [periplasm]. Phosphatidylglycerophosphate transport via ABC system (n-C18:1, periplasm), encoded by QMP28_RS09050 or WP_003504254.1.
- ATP [cytosol] + H2O [cytosol] + Protoheme [cytosol] → ADP [cytosol] + H+ [cytosol] + Phosphate [cytosol] + Protoheme [periplasm]. Protoheme transport via ABC system (periplasm) (EC 3.6.3.41), encoded by tgt and yajC and WP_003501647.1.
- H2O [cytosol] + Diphosphate [cytosol] → 2 Phosphate [cytosol] + H+ [periplasm]. Inorganic diphosphatase (one proton translocation) (periplasm) (EC 3.6.1.1), encoded by WP_003502744.1.
- ATP [cytosol] + H2O [cytosol] + L-Prolinylglycine [periplasm] → ADP [cytosol] + H+ [cytosol] + Phosphate [cytosol] + L-Prolinylglycine [cytosol]. L-Prolinylglycine (Pro-Gly) transport via ABC system (periplasm), encoded by (WP_003498339.1 and QMP28_RS00180 and WP_003503580.1 and WP_003503581.1 and WP_003503583.1) or (QMP28_RS22800 and WP_003502806.1 and QMP28_RS00180 and WP_003503578.1 and WP_003503580.1) or (QMP28_RS22800 and QMP28_RS00180 and WP_003503578.1 and WP_003503580.1 and WP_003503583.1) or (WP_003502806.1 and QMP28_RS00180 and WP_003503578.1 and WP_003503580.1 and WP_003503581.1).
- H+ [periplasm] + L-Proline [periplasm] ⇌ H+ [cytosol] + L-Proline [cytosol]. L-proline reversible transport via proton symport (periplasm), no gene assigned.
- Sodium [periplasm] + L-Proline [periplasm] → Sodium [cytosol] + L-Proline [cytosol]. Na+/Proline-L symporter (periplasm), encoded by WP_003497639.1 or QMP28_RS00865.
- ATP [cytosol] + H2O [cytosol] + Putrescine [periplasm] → ADP [cytosol] + H+ [cytosol] + Phosphate [cytosol] + Putrescine [cytosol]. Putrescine transport via ABC system (periplasm) (EC 3.6.3.31), encoded by WP_003498270.1.
- ATP [cytosol] + H2O [cytosol] + D-Ribose [periplasm] → ADP [cytosol] + H+ [cytosol] + Phosphate [cytosol] + D-Ribose [cytosol]. D-ribose transport via ABC system (periplasm) (EC 3.6.3.17), encoded by QMP28_RS22520 or (WP_003504920.1 and WP_003504922.1 and QMP28_RS18265) or (WP_003504920.1 and WP_003504922.1 and QMP28_RS18265 and QMP28_RS18260).
- H+ [periplasm] + Uracil [periplasm] → H+ [cytosol] + Uracil [cytosol]. Uracil transport in via proton symport (periplasm), encoded by WP_003498550.1.
- H+ [periplasm] + L-Xylulose [periplasm] → H+ [cytosol] + L-Xylulose [cytosol]. L-xylulose transport in via proton symport (periplasm), encoded by (QMP28_RS19830 and WP_003501075.1 and QMP28_RS18970) or (QMP28_RS22155 and WP_003501075.1 and QMP28_RS18970) or (WP_003501075.1 and QMP28_RS18970 and WP_003502854.1).
- H+ [periplasm] + Arsenate [periplasm] ⇌ Arsenate [cytosol] + H+ [cytosol]. Arsenate reversible transport via symport (periplasm), encoded by WP_003504861.1.
- Arsenate [cytosol] + Sodium [periplasm] → Sodium [cytosol] + Arsenate [periplasm]. Arsenate transporter via sodium antiport (periplasm), no gene assigned.
- ATP [cytosol] + H2O [cytosol] + D Arabinose [periplasm] → ADP [cytosol] + H+ [cytosol] + Phosphate [cytosol] + D Arabinose [cytosol]. D-arabinose transport via ABC system (periplasm), no gene assigned.
- H+ [periplasm] + D Arabinose [cytosol] → H+ [cytosol] + D Arabinose [periplasm]. D-arabinose transport via proton antiport (periplasm), encoded by WP_003497283.1.
- H+ [cytosol] + Indole [cytosol] → H+ [periplasm] + Indole [periplasm]. Indole transport via proton symport, irreversible (periplasm), encoded by QMP28_RS20460.
- H+ [periplasm] + Indole [periplasm] ⇌ H+ [cytosol] + Indole [cytosol]. Indole transport via proton symport, reversible (periplasm), no gene assigned.

Genes: QMP28_RS22670, QMP28_RS21875, WP_003498325.1, WP_003498334.1, WP_003498515.1, WP_003498517.1, WP_003503580.1, QMP28_RS00180, WP_003498339.1, WP_003503581.1, WP_003503583.1, QMP28_RS22800, WP_003502806.1, WP_003503578.1, QMP28_RS08695, WP_003504861.1, QMP28_RS13675, WP_004462024.1, QMP28_RS08905, WP_003500007.1, QMP28_RS17675, QMP28_RS17670, WP_003499240.1, WP_003497283.1, era, WP_003501594.1, WP_003507813.1, WP_003507814.1, QMP28_RS10355, WP_003504920.1, WP_003504922.1, QMP28_RS18265, QMP28_RS18260, gltS, QMP28_RS00185, QMP28_RS10005, QMP28_RS20460, QMP28_RS09050, WP_003504254.1, tgt, yajC, WP_003501647.1, WP_003502744.1, WP_003497639.1, QMP28_RS00865, WP_003498270.1, QMP28_RS22520, WP_003498550.1, QMP28_RS19830, WP_003501075.1, QMP28_RS18970, QMP28_RS22155, WP_003502854.1